# RNA degradation - Escherichia coli O152:H28 SE11 (commensal)
KEGG pathway ecy03018
Organism: Escherichia coli O152:H28 SE11 (commensal) (Prokaryotes > Bacteria > Enterobacteria > Escherichia)
Genes are placed on KEGG's reference pathway by orthology. The organism may not use every step.
Class: Genetic Information Processing > Folding, sorting and degradation

## Genes
- ECSE_3087: dinucleoside polyphosphate hydrolase [K08311; EC 3.6.1.-]
- ECSE_1147: ribonuclease E [K08300; EC 3.1.26.12]
- ECSE_4062: RNA helicase [K03732; EC 5.6.2.7]
- ECSE_3037: enolase [K01689; EC 4.2.1.11]
- ECSE_3450: polynucleotide phosphorylase [K00962; EC 2.7.7.8]
- ECSE_0852: putative ATP-dependent RNA helicase [K11927; EC 5.6.2.7]
- ECSE_4476: ribonuclease R [K12573; EC 3.1.13.1]
- ECSE_3448: RNA helicase [K05592; EC 5.6.2.7]
- ECSE_4110: DNA helicase RecQ [K03654; EC 5.6.2.4]
- ECSE_4065: transcription termination factor Rho [K03628]
- ECSE_4204: 6-phosphofructokinase [K00850; EC 2.7.1.11]
- ECSE_0013: chaperone protein DnaK [K04043]
- ECSE_4442: chaperone GroEL [K04077; EC 5.6.1.7]
- ECSE_4469: phage host factor I [K03666]
- ECSE_2787: polyphosphate kinase [K00937; EC 2.7.4.1]
- ECSE_0143: poly(A) polymerase [K00970; EC 2.7.7.19]
